Path2Models BMID000000142479: Pentose and glucuronate interconversions
Organism: Escherichia coli NA114
27 reactions and 49 genes.
The model assigns no subsystems; reactions are grouped by the KEGG pathway of their KEGG reaction, so a group may be only a fragment of its pathway. Arrows are two-way because the pipeline did not curate directions.

1. D-Ribulose-5-phosphate 3-epimerase (MNXR4653_i), EC 5.1.3.1
   D-xylulose 5-phosphate(2-) <-> D-ribulose 5-phosphate(2-)  (intracellular)
   Genes: ECNA114_3483 or MetaCyc_GI9U_3568_MONOMER

2. ATP:D-ribulose 5-phosphotransferase (MNXR35612_i), EC 2.7.1.16, 2.7.1.47
   H(+) + D-ribulose 5-phosphate(2-) + ADP <-> ATP + D-Ribulose  (intracellular)
   Genes: ECNA114_0051

3. 3-dehydro-L-gulonate-6-phosphate carboxy-lyase (MNXR3177_i), EC 4.1.1.85
   H(+) + 3-dehydro-L-gulonate 6-phosphate <-> L-xylulose 5-phosphate(2-) + CO(2)  (intracellular)
   Genes: ECNA114_3734 or ECNA114_4412 or MetaCyc_GI9U_3821_MONOMER or MetaCyc_GI9U_4524_MONOMER

4. L-ribulose-5-phosphate 3-epimerase (MNXR5347_i), EC 5.-.-.-, 5.1.3.1, 5.1.3.22
   L-xylulose 5-phosphate(2-) <-> L-ribulose 5-phosphate(2-)  (intracellular)
   Genes: ECNA114_3735 or ECNA114_4413 or MetaCyc_GI9U_3822_MONOMER or MetaCyc_GI9U_4525_MONOMER

5. ATP:L-ribulose 5-phosphotransferase (MNXR4587_i), EC 2.7.1.16
   H(+) + ADP + L-ribulose 5-phosphate(2-) <-> L-Ribulose + ATP  (intracellular)
   Genes: ECNA114_0051

6. L-Arabinose aldose-ketose-isomerase (MNXR765_i), EC 5.3.1.4
   L-arabinopyranose <-> L-Ribulose  (intracellular)
   Genes: ECNA114_0050

7. L-ribulose-5-phosphate 4-epimerase (MNXR4588_i), EC 5.1.3.4
   D-xylulose 5-phosphate(2-) <-> L-ribulose 5-phosphate(2-)  (intracellular)
   Genes: ECNA114_0049 or ECNA114_3736 or ECNA114_4414 or MetaCyc_GI9U_49_MONOMER or MetaCyc_GI9U_3823_MONOMER or MetaCyc_GI9U_4526_MONOMER

8. ATP:L-xylulose 5-phosphotransferase (MNXR35658_i), EC 2.7.1.53
   H(+) + L-xylulose 5-phosphate(2-) + ADP <-> ATP + L-Xylulose  (intracellular)
   Genes: ECNA114_3733

9. ATP:L-xylulose 1-phosphotransferase (MNXR59298_i), EC 2.7.1.5
   ATP + L-Xylulose <-> ADP + L-Xylulose 1-phosphate  (intracellular)
   Genes: ECNA114_4002

10. L-xylulose 1-phosphate glycolaldehyde-lyase (glycerone-phosphate-forming) (MNXR59283_i), EC 4.1.2.19
   H(+) + glycolaldehyde + glycerone phosphate <-> L-Xylulose 1-phosphate  (intracellular)
   Genes: ECNA114_4000

11. ATP:3-dehydro-L-gulonate 6-phosphotransferase (MNXR165_i), EC 2.7.1.53
   H(+) + 3-dehydro-L-gulonate 6-phosphate + ADP <-> ATP + 3-dehydro-L-gulonate  (intracellular)
   Genes: ECNA114_3733

12. 3-Dehydro-L-gulonate:NAD+ 2-oxidoreductase (MNXR1722_i), EC 1.1.1.130
   H(+) + NADH(2-) + 2,3-diketogulonate <-> 3-dehydro-L-gulonate + NAD(+)  (intracellular)
   Genes: ECNA114_3727

13. 3-Dehydro-L-gulonate:NADP+ 2-oxidoreductase (MNXR5409_i), EC 1.1.1.130
   H(+) + NADPH + 2,3-diketogulonate <-> NADP(+) + 3-dehydro-L-gulonate  (intracellular)
   Genes: ECNA114_3727 or MetaCyc_GI9U_3814_MONOMER

14. UDP-glucose:NAD+ 6-oxidoreductase (MNXR24865_i), EC 1.1.1.22
   H2O + UDP-D-glucose(2-) + 2 NAD(+) <-> 3 H(+) + 2 NADH(2-) + UDP-alpha-D-glucuronate(3-)  (intracellular)
   Genes: ECNA114_0878 or MetaCyc_GI9U_898_MONOMER or MetaCyc_GI9U_4021_MONOMER

15. D-Mannonate:NAD+ 5-oxidoreductase (MNXR3421_i), EC 1.1.1.57
   H(+) + NADH(2-) + D-fructuronate <-> D-mannonate + NAD(+)  (intracellular)
   Genes: ECNA114_4568

16. D-mannonate hydro-lyase (MNXR3617_i), EC 4.2.1.8
   H2O + 2-dehydro-3-deoxy-D-gluconate <-> D-mannonate  (intracellular)
   Genes: ECNA114_4567 or MetaCyc_GI9U_4682_MONOMER

17. D-Altronate:NAD+ 3-oxidoreductase (MNXR32450_i), EC 1.1.1.57, 1.1.1.58
   H(+) + NADH(2-) + D-Tagaturonate <-> D-altronate + NAD(+)  (intracellular)
   Genes: ECNA114_1604

18. D-altronate hydro-lyase (2-dehydro-3-deoxy-D-gluconate-forming) (MNXR686_i), EC 4.2.1.7
   H2O + 2-dehydro-3-deoxy-D-gluconate <-> D-altronate  (intracellular)
   Genes: ECNA114_0652 or ECNA114_3184 or ECNA114_4494 or MetaCyc_GI9U_665_MONOMER or MetaCyc_GI9U_666_MONOMER or MetaCyc_GI9U_3252_MONOMER or MetaCyc_GI9U_4609_MONOMER

19. 2-Dehydro-3-deoxy-D-gluconate:NAD+ 5-oxidoreductase (MNXR6834_i), EC 1.1.1.125, 1.1.1.127
   H(+) + NADH(2-) + 3-deoxy-D-glycero-hexo-2,5-diulosonate <-> 2-dehydro-3-deoxy-D-gluconate + NAD(+)  (intracellular)
   Genes: ECNA114_2902

20. beta-D-glucuronoside glucuronosohydrolase (MNXR59258_i), EC 3.2.1.31
   acceptor beta-D-glucuronoside + H2O <-> D-glucopyranuronate + a primary alcohol  (intracellular)
   Genes: ECNA114_1664

21. D-glucuronate aldose-ketose-isomerase (MNXR2849_i), EC 5.3.1.12
   D-glucopyranuronate <-> D-fructuronate  (intracellular)
   Genes: ECNA114_3185

22. ATP:D-xylulose 5-phosphotransferase (MNXR35620_i), EC 2.7.1.17
   H(+) + D-xylulose 5-phosphate(2-) + ADP <-> ATP + D-Xylulose  (intracellular)
   Genes: ECNA114_3716

23. D-xylose aldose-ketose-isomerase (MNXR32596_i), EC 5.3.1.5
   D-xylose <-> D-Xylulose  (intracellular)
   Genes: ECNA114_3717

24. UTP:alpha-D-glucose-1-phosphate uridylyltransferase (MNXR37123_i), EC 2.7.7.9
   H(+) + diphosphate(3-) + UDP-D-glucose(2-) <-> H(+) + UTP (3-) + alpha-D-glucose 1-phosphate(2-)  (intracellular)
   Genes: ECNA114_1406 or ECNA114_2140 or MetaCyc_GI9U_1430_MONOMER or MetaCyc_GI9U_2180_MONOMER

25. D-Galacturonate aldose-ketose-isomerase (MNXR55612_i), EC 5.3.1.12
   D-Tagaturonate <-> alpha-D-galacturonate  (intracellular)
   Genes: ECNA114_3185

26. Pectin pectylhydrolase (MNXR35715_i), EC 3.1.1.11
   H2O + a pectin <-> methanol + Pectate  (intracellular)
   Genes: ECNA114_0704

27. 5-Dehydro-4-deoxy-D-glucuronate ketol-isomerase (MNXR6566_i), EC 5.3.1.17
   5-dehydro-4-deoxy-D-glucuronate <-> 3-deoxy-D-glycero-hexo-2,5-diulosonate  (intracellular)
   Genes: ECNA114_2903 or MetaCyc_GI9U_2966_MONOMER

Genes: ECNA114_3483, MetaCyc_GI9U_3568_MONOMER, ECNA114_3734, ECNA114_4412, MetaCyc_GI9U_3821_MONOMER, MetaCyc_GI9U_4524_MONOMER, ECNA114_3733, ECNA114_1664, ECNA114_0050, ECNA114_0051, ECNA114_0049, ECNA114_3736, ECNA114_4414, MetaCyc_GI9U_49_MONOMER, MetaCyc_GI9U_3823_MONOMER, MetaCyc_GI9U_4526_MONOMER, ECNA114_3735, ECNA114_4413, MetaCyc_GI9U_3822_MONOMER, MetaCyc_GI9U_4525_MONOMER, ECNA114_3716, ECNA114_3717, ECNA114_1406, ECNA114_2140, MetaCyc_GI9U_1430_MONOMER, MetaCyc_GI9U_2180_MONOMER, ECNA114_0878, MetaCyc_GI9U_898_MONOMER, MetaCyc_GI9U_4021_MONOMER, ECNA114_3185, ECNA114_4568, ECNA114_4567, MetaCyc_GI9U_4682_MONOMER, ECNA114_0652, ECNA114_3184, ECNA114_4494, MetaCyc_GI9U_665_MONOMER, MetaCyc_GI9U_666_MONOMER, MetaCyc_GI9U_3252_MONOMER, MetaCyc_GI9U_4609_MONOMER, ECNA114_1604, ECNA114_3727, MetaCyc_GI9U_3814_MONOMER, ECNA114_0704, ECNA114_2903, MetaCyc_GI9U_2966_MONOMER, ECNA114_2902, ECNA114_4002, ECNA114_4000